One subsystem of AGORA2 Helicobacter pylori GAM83Bi, a genome-scale metabolic model of Helicobacter pylori GAM83Bi, version 2.01: 19 reactions and 8 genes.
Reactions are grouped by the subsystem they have in other AGORA2 strains.

1. S-adenosylmethione:2-demthylmenaquinone methyltransferase (menaquinone 8)
   2-Demethylmenaquinone 8 + S-Adenosyl-L-methionine ⇌ S-Adenosyl-L-homocysteine + H+ + Menaquinone 8  (cytoplasm)
   Genes: 1159055.3.156.peg
   MetaNetX MNXR68360

2. Chorismate dehydratase
   chorismate → 3-[(1-Carboxyvinyl)oxy]benzoate + H2O  (cytoplasm)
   Genes: 1159055.3.1137.peg

3. Aminodeoxyfutalosine synthase
   3-[(1-Carboxyvinyl)oxy]benzoate + S-Adenosyl-L-methionine + H2O → 6-Amino-6-deoxyfutalosine + Bicarbonate + L-methionine  (cytoplasm)
   Genes: 1159055.3.1310.peg

4. Aminodeoxyfutalosine deaminase
   6-Amino-6-deoxyfutalosine + H2O → Futalosinate + Ammonium  (cytoplasm)
   Genes: 1159055.3.926.peg

5. Futalosine hydrolase
   Futalosinate + H2O → Dehypoxanthine futalosinate + Hypoxanthine  (cytoplasm)
   Genes: 1159055.3.926.peg

6. Dehypoxanthine futalosine:S-adenosyl-L-methionine oxidoreductase (cyclizing)
   S-Adenosyl-L-methionine + Dehypoxanthine futalosinate → Cyclic dehypoxanthine futalosine + 5-Deoxyadenosine + H+ + L-methionine  (cytoplasm)
   Genes: 1159055.3.1308.peg

7. 1,4-dihydroxy-6-naphthoate synthase (predicted reaction)
   Cyclic dehypoxanthine futalosine → 1,4-dihydroxy-6-naphthoate + D-Glyceraldehyde  (cytoplasm)
   Genes: 1159055.3.993.peg

8. 1,4-dihydroxy-6-naphthoate octaprenyltransferase (predicted reaction)
   1,4-dihydroxy-6-naphthoate + H+ + all-trans-Octaprenyl diphosphate → 2-Demethylmenaquinol 8 + CO2 + Diphosphate  (cytoplasm)
   Genes: 1159055.3.1331.peg or 1159055.3.1380.peg

9. S-adenosylmethione:2-demthylmenaquinole methyltransferase (menaquinone 8), EC 2.1.1.163
   2-Demethylmenaquinol 8 + S-Adenosyl-L-methionine → S-Adenosyl-L-homocysteine + H+ + Menaquinol 8  (cytoplasm)
   MetaNetX MNXR710

10. Aminodeoxyfutalosine nucleosidase
   6-Amino-6-deoxyfutalosine + H2O → Adenine + Dehypoxanthine futalosinate + H+  (cytoplasm)
   Genes: 1159055.3.926.peg

11. Chorismate pyruvate lyase, EC 4.1.3.40
   chorismate → 4-hydroxybenzoate + Pyruvate  (cytoplasm)
   MetaNetX MNXR1161

12. Hydroxybenzoate octaprenyltransferase, EC 2.5.1.39
   4-hydroxybenzoate + all-trans-Octaprenyl diphosphate → 3-Octaprenyl-4-hydroxybenzoate + Diphosphate  (cytoplasm)
   MetaNetX MNXR55621

13. Octaprenyl-hydroxybenzoate decarboxylase, EC 4.1.1.-
   3-Octaprenyl-4-hydroxybenzoate + H+ → 2-Octaprenylphenol + CO2  (cytoplasm)
   MetaNetX MNXR3978

14. 2-Octaprenylphenol hydroxylase (anaerobic)
   2-Octaprenylphenol + 2 ATP + 3 H2O + NAD+ → 2-Octaprenyl-6-hydroxyphenol + 2 ADP + 3 H+ + NADH + 2 phosphate  (cytoplasm)
   MetaNetX MNXR3981

15. 2-octaprenyl-6-hydroxyphenol methylase, EC 2.1.1.222, 2.1.1.64
   2-Octaprenyl-6-hydroxyphenol + S-Adenosyl-L-methionine → 2-Octaprenyl-6-methoxyphenol + S-Adenosyl-L-homocysteine + H+  (cytoplasm)
   MetaNetX MNXR3953

16. 2-octaprenyl-6-methoxyphenol hydroxylase (anaerobic), EC 1.14.13.-
   2-Octaprenyl-6-methoxyphenol + 2 ATP + 3 H2O + NAD+ → 2-Octaprenyl-6-methoxy-1,4-benzoquinol + 2 ADP + 3 H+ + NADH + 2 phosphate  (cytoplasm)

17. 2-Octaprenyl-6-methoxy-benzoquinol methylase, EC 2.1.1.201
   2-Octaprenyl-6-methoxy-1,4-benzoquinol + S-Adenosyl-L-methionine → 2-Octaprenyl-3-methyl-6-methoxy- 1,4-benzoquinol + S-Adenosyl-L-homocysteine + H+  (cytoplasm)
   MetaNetX MNXR69584

18. 2-Octaprenyl-3-methyl-6-methoxy-1,4-benzoquinol hydroxylase (anaerobic), EC 1.14.13.-
   2-Octaprenyl-3-methyl-6-methoxy- 1,4-benzoquinol + 2 ATP + 3 H2O + NAD+ → 2-Octaprenyl-3-methyl-5-hydroxy-6-methoxy-1,4-benzoquinol + 2 ADP + 3 H+ + NADH + 2 phosphate  (cytoplasm)
   MetaNetX MNXR69587

19. 3-Dimethylubiquinonol 3-methyltransferase, EC 2.1.1.64
   2-Octaprenyl-3-methyl-5-hydroxy-6-methoxy-1,4-benzoquinol + S-Adenosyl-L-methionine → S-Adenosyl-L-homocysteine + H+ + Ubiquinol-8  (cytoplasm)
   MetaNetX MNXR1632

Subsystem: Ubiquinone and other terpenoid-quinone biosynthesis